SRR9206027.asm1 (Gibbons-Lab/2021_microbiome_course_data): NAD Metabolism
Organism: an organism or community that the file does not name
5 reactions and 3 genes.
The model file names no subsystems; reactions are grouped by the subsystem or pathway that their identifiers have in BiGG, VMH, KEGG or MetaCyc, so a group may be only a fragment of its pathway.

1. Nicotinate-mononucleotide adenylyltransferase, EC 6.3.5.1
   ATP + Deamino-NAD+ + L-Glutamine + H2O → AMP + L-Glutamate + H+ + NAD+ + Diphosphate  (cytosol)
   Genes: k141_99_98

2. Nicotinamide ribonucleotide phosphohydrolase, EC 3.1.3.-, 3.1.3.5
   H2O + NMN → Phosphate + N Ribosylnicotinamide  (cytosol)
   Genes: k141_132_216

3. Purine nucleoside phosphorylase, EC 2.4.2.1
   Phosphate + N Ribosylnicotinamide ⇌ H+ + Nicotinamide + Alpha-D-Ribose 1-phosphate  (cytosol)
   Genes: k141_24_27

4. Nucleotide phosphatase, EC 2.4.2.1
   H+ + Nicotinate + Alpha-D-Ribose 1-phosphate → Nicotinate D-ribonucleoside + Phosphate  (cytosol)
   Genes: k141_24_27

5. 5'-nucleotidase, EC 3.1.3.-, 3.1.3.5
   H2O + Nicotinate D-ribonucleotide → Nicotinate D-ribonucleoside + Phosphate  (cytosol)
   Genes: k141_132_216

Genes: k141_99_98, k141_132_216, k141_24_27